Transport of unknown mechanism in an organism or community that the file does not name
Subsystem of SRR9205905.asm1 (Gibbons-Lab/2021_microbiome_course_data), a genome-scale metabolic model of an organism or community that the file does not name. It holds 3 reactions.
The model file names no subsystems; reactions are grouped by the subsystem or pathway that their identifiers have in BiGG, VMH, KEGG or MetaCyc, so a group may be only a fragment of its pathway.

1. Release of biotin across the basolatral membrane (BTNTe)
   Biotin [cytosol] <=> Biotin [extracellular space]

2. HAMt
   Hydroxylamine [extracellular space] => Hydroxylamine [cytosol]

3. IBTOLt
   Isobutanol [cytosol] => Isobutanol [extracellular space]